Pathway: Metabolic pathways - Staphylococcus chromogenes (part 5 of 5)
KEGG pathway schr01100
Organism: Staphylococcus chromogenes (Prokaryotes > Bacteria > Bacilli > Staphylococcus)
Derived from the reference map by orthology, which does not show that the pathway is active here.

[Further reactions]
  4-Amino-5-aminomethyl-2-methylpyrimidine <=> 4-Amino-5-hydroxymethyl-2-methylpyrimidine. 4-Amino-5-aminomethyl-2-methylpyrimidine + H2O <=> 4-Amino-5-hydroxymethyl-2-methylpyrimidine + Ammonia (R09993, EC 3.5.99.2). Catalysed by thiaminase (transcriptional activator TenA): tenA.
  Thymine <=> Thymidine. Thymidine + Orthophosphate <=> Thymine + 2-Deoxy-D-ribose 1-phosphate (R01570, EC 2.4.2.2). Catalysed by pyrimidine-nucleoside phosphorylase: DWB92_03405.
  Thymidine <=> dTMP. ATP + Thymidine <=> ADP + dTMP (R01567, EC 2.7.1.21). Catalysed by thymidine kinase: DWB92_03500.
  7,8-Diaminononanoate <=> 8-Amino-7-(carboxyamino)nonanoate. 7,8-Diaminononanoate + CO2 <=> 8-Amino-7-(carboxyamino)nonanoate (R12933, EC 6.3.3.3). Catalysed by dethiobiotin synthetase: bioD.
  Biotin <=> Biotinyl-5'-AMP. ATP + Biotin <=> Diphosphate + Biotinyl-5'-AMP (R01074, EC 6.3.4.15). Catalysed by BirA family transcriptional regulator, biotin operon repressor / biotin---[acetyl-CoA-carboxylase] ligase: DWB92_06750.
  Biotinyl-5'-AMP <=> Holo-[carboxylase]. Biotinyl-5'-AMP + Apo-[carboxylase] <=> AMP + Holo-[carboxylase] (R05145, EC 6.3.4.15). Catalysed by BirA family transcriptional regulator, biotin operon repressor / biotin---[acetyl-CoA-carboxylase] ligase: DWB92_06750.
  Urea <=> HCO3-. Urea + 2 H2O <=> HCO3- + 2 Ammonia (R13420, EC 3.5.1.5). Catalysed by urease subunit alpha: ureC (DWB92_01785); urease subunit beta: DWB92_01780; urease subunit gamma: DWB92_01775.
  HCO3- <=> CO2. HCO3- + H+ <=> CO2 + H2O (R10092, EC 4.2.1.1). Catalysed by carbonic anhydrase: DWB92_04325.
  Maltose <=> D-Glucose. Maltose + H2O <=> 2 D-Glucose (R00028, EC 3.2.1.20). Catalysed by alpha-glucosidase: DWB92_09400.
  Tetrahydrobiopterin <=> 7,8-Dihydrobiopterin. Tetrahydrobiopterin + NADP+ <=> 7,8-Dihydrobiopterin + NADPH + H+ (R11765, EC 1.5.1.3). Catalysed by dihydrofolate reductase: DWB92_06860.
  Reduced FMN <=> FMN. Reduced FMN + NADP+ <=> FMN + NADPH + H+ (R05706, EC 1.5.1.38). Catalysed by FMN reductase (NADPH): DWB92_11835.
  Molybdoenzyme molybdenum cofactor <=> Guanylyl molybdenum cofactor. Molybdoenzyme molybdenum cofactor + GTP <=> Guanylyl molybdenum cofactor + Diphosphate (R11581, EC 2.7.7.77). Catalysed by molybdenum cofactor guanylyltransferase: DWB92_02890.
  5-Oxoproline <=> L-Glutamate. ATP + 5-Oxoproline + 2 H2O <=> ADP + Orthophosphate + L-Glutamate (R00251, EC 3.5.2.9). Catalysed by 5-oxoprolinase (ATP-hydrolysing) subunit A: DWB92_06055; 5-oxoprolinase (ATP-hydrolysing) subunit C: DWB92_10290.
  Propanoate <=> Propanoyl-CoA. ATP + Propanoate + CoA <=> AMP + Diphosphate + Propanoyl-CoA (R00925, EC 6.2.1.1). Catalysed by acetyl-CoA synthetase: DWB92_00880, DWB92_05495.
  Propanoate <=> Propanoyl-CoA. Acetyl-CoA + Propanoate <=> Acetate + Propanoyl-CoA (R00928, EC 2.8.3.1). Catalysed by propionate CoA-transferase: DWB92_00980.
  Propanoate <=> Propanoyl phosphate. ATP + Propanoate <=> ADP + Propanoyl phosphate (R01353, EC 2.7.2.1). Catalysed by acetate kinase: DWB92_05595.
  D-Galactosamine 6-phosphate <=> D-Tagatose 6-phosphate. D-Galactosamine 6-phosphate + H2O <=> D-Tagatose 6-phosphate + Ammonia (R08365, EC 3.5.99.-). Catalysed by D-galactosamine 6-phosphate deaminase/isomerase: DWB92_00505.
  D-Tagatose 6-phosphate <=> D-Tagatose 1,6-bisphosphate. D-Tagatose 6-phosphate + ATP <=> D-Tagatose 1,6-bisphosphate + ADP (R03236, EC 2.7.1.11, 2.7.1.144). Catalysed by 6-phosphofructokinase 1: pfkA; tagatose 6-phosphate kinase: DWB92_07025.
  D-Tagatose 1,6-bisphosphate <=> D-Glyceraldehyde 3-phosphate. D-Tagatose 1,6-bisphosphate <=> Glycerone phosphate + D-Glyceraldehyde 3-phosphate (R01069, EC 4.1.2.40). Catalysed by tagatose 1,6-diphosphate aldolase: DWB92_00510.
  D-Tagatose 6-phosphate <=> D-Tagatose 1,6-bisphosphate. CTP + D-Tagatose 6-phosphate <=> CDP + D-Tagatose 1,6-bisphosphate (R03237, EC 2.7.1.11). Catalysed by 6-phosphofructokinase 1: pfkA.
  D-Tagatose 6-phosphate <=> D-Tagatose 1,6-bisphosphate. UTP + D-Tagatose 6-phosphate <=> UDP + D-Tagatose 1,6-bisphosphate (R03238, EC 2.7.1.11). Catalysed by 6-phosphofructokinase 1: pfkA.
  D-Tagatose 6-phosphate <=> D-Tagatose 1,6-bisphosphate. ITP + D-Tagatose 6-phosphate <=> IDP + D-Tagatose 1,6-bisphosphate (R03239, EC 2.7.1.11). Catalysed by 6-phosphofructokinase 1: pfkA.
  myo-Inositol 4-phosphate <=> myo-Inositol. myo-Inositol 4-phosphate + H2O <=> myo-Inositol + Orthophosphate (R01186, EC 3.1.3.25). Catalysed by myo-inositol-1(or 4)-monophosphatase: DWB92_02715, DWB92_08265.
  Glycerone <=> Glycerone phosphate. Phosphoenolpyruvate + Glycerone <=> Pyruvate + Glycerone phosphate (R01012, EC 2.7.1.121). Catalysed by phosphoenolpyruvate---glycerone phosphotransferase subunit DhaK: DWB92_01545; phosphoenolpyruvate---glycerone phosphotransferase subunit DhaL: dhaL (DWB92_01550); phosphoenolpyruvate---glycerone phosphotransferase subunit DhaM: DWB92_01555.
  4-Aminobutyraldehyde <=> 4-Aminobutanoate. 4-Aminobutyraldehyde + NADP+ + H2O <=> 4-Aminobutanoate + NADPH + H+ (R01986, EC 1.2.1.3). Catalysed by aldehyde dehydrogenase (NAD+): DWB92_03485.
  4-Aminobutyraldehyde <=> 4-Aminobutanoate. 4-Aminobutyraldehyde + NAD+ + H2O <=> 4-Aminobutanoate + NADH + H+ (R02549, EC 1.2.1.3). Catalysed by aldehyde dehydrogenase (NAD+): DWB92_03485.
  5-Hydroxy-N-formylkynurenine <=> 5-Hydroxykynurenine. 5-Hydroxy-N-formylkynurenine + H2O <=> 5-Hydroxykynurenine + Formate (R04911, EC 3.5.1.9). Catalysed by arylformamidase: DWB92_01905.
  L-Glutamate 5-semialdehyde <=> L-Glutamate. L-Glutamate 5-semialdehyde + NAD+ + H2O <=> L-Glutamate + NADH + H+ (R00245, EC 1.2.1.88). Catalysed by 1-pyrroline-5-carboxylate dehydrogenase: pruA.
  3'-Phosphoadenylyl sulfate <=> Adenylyl sulfate. 3'-Phosphoadenylyl sulfate + H2O <=> Adenylyl sulfate + Orthophosphate (R00508, EC 3.1.3.7). Catalysed by bifunctional oligoribonuclease and PAP phosphatase NrnA: DWB92_05630.
  Lactose <=> Lactose 6'-phosphate. Protein N(pi)-phospho-L-histidine + Lactose <=> Protein histidine + Lactose 6'-phosphate (R04393, EC 2.7.1.207). Catalysed by lactose PTS system EIIA component: DWB92_03160; lactose PTS system EIICB component: DWB92_03165.
  Lactose 6'-phosphate <=> D-Galactose 6-phosphate. Lactose 6'-phosphate + H2O <=> beta-D-Glucose + D-Galactose 6-phosphate (R03256, EC 3.2.1.85). Catalysed by 6-phospho-beta-galactosidase: lacG (DWB92_03170).
  D-Galactose 6-phosphate <=> D-Tagatose 6-phosphate (R03240, EC 5.3.1.26). Catalysed by galactose-6-phosphate isomerase: lacB (DWB92_03150).
  Raffinose <=> Melibiose. Raffinose + H2O <=> Melibiose + D-Fructose (R02410, EC 3.2.1.26). Catalysed by beta-fructofuranosidase: DWB92_03885.
  Stachyose <=> D-Gal alpha 1->6D-Gal alpha 1->6D-Glucose. Stachyose + H2O <=> D-Gal alpha 1->6D-Gal alpha 1->6D-Glucose + D-Fructose (R03635, EC 3.2.1.26). Catalysed by beta-fructofuranosidase: DWB92_03885.
  sn-Glycerol 3-phosphate <=> Glycerone phosphate. sn-Glycerol 3-phosphate + NAD+ <=> Glycerone phosphate + NADH + H+ (R00842, EC 1.1.1.94). Catalysed by glycerol-3-phosphate dehydrogenase (NAD(P)+): DWB92_06670.
  sn-Glycerol 3-phosphate <=> Glycerone phosphate. sn-Glycerol 3-phosphate + NADP+ <=> Glycerone phosphate + NADPH + H+ (R00844, EC 1.1.1.94). Catalysed by glycerol-3-phosphate dehydrogenase (NAD(P)+): DWB92_06670.
  sn-Glycerol 3-phosphate <=> Glycerol. ATP + Glycerol <=> ADP + sn-Glycerol 3-phosphate (R00847, EC 2.7.1.30). Catalysed by glycerol kinase: glpK (DWB92_07345).
  sn-Glycerol 3-phosphate <=> Glycerone phosphate. sn-Glycerol 3-phosphate + FAD <=> Glycerone phosphate + FADH2 (R00848, EC 1.1.5.3). Catalysed by glycerol-3-phosphate dehydrogenase: DWB92_07340.
  1,2-Diacyl-sn-glycerol <=> Phosphatidate. ATP + 1,2-Diacyl-sn-glycerol <=> ADP + Phosphatidate (R02240, EC 2.7.1.107). Catalysed by diacylglycerol kinase (ATP): DWB92_04250.
  1,2-Diacyl-sn-glycerol <=> 3-D-Glucosyl-1,2-diacylglycerol. UDP-glucose + 1,2-Diacyl-sn-glycerol <=> UDP + 3-D-Glucosyl-1,2-diacylglycerol (R02689, EC 2.4.1.315). Catalysed by processive 1,2-diacylglycerol beta-glucosyltransferase: DWB92_09020.
  3-D-Glucosyl-1,2-diacylglycerol <=> Diglucosyldiacylglycerol. 3-D-Glucosyl-1,2-diacylglycerol + UDP-glucose <=> Diglucosyldiacylglycerol + UDP (R04377, EC 2.4.1.315). Catalysed by processive 1,2-diacylglycerol beta-glucosyltransferase: DWB92_09020.
  Diglucosyldiacylglycerol <=> Glycerophosphoglycoglycerolipid. Phosphatidylglycerol + Diglucosyldiacylglycerol <=> 1,2-Diacyl-sn-glycerol + Glycerophosphoglycoglycerolipid (R05081, EC 2.7.8.20). Catalysed by lipoteichoic acid synthase: DWB92_10285.
  alpha-Kojibiosyldiacylglycerol <=> Glycerophosphoglycoglycerolipid. Phosphatidylglycerol + alpha-Kojibiosyldiacylglycerol <=> 1,2-Diacyl-sn-glycerol + Glycerophosphoglycoglycerolipid (R10849, EC 2.7.8.20). Catalysed by lipoteichoic acid synthase: DWB92_10285.
  N-Acetyl-D-glucosamine 6-phosphate <=> D-Glucosamine 6-phosphate. N-Acetyl-D-glucosamine 6-phosphate + H2O <=> D-Glucosamine 6-phosphate + Acetate (R02059, EC 3.5.1.25). Catalysed by N-acetylglucosamine-6-phosphate deacetylase: nagA (DWB92_04630).
  N-Acetyl-D-glucosamine 6-phosphate <=> N-Acetylmuramic acid 6-phosphate. (R)-Lactate + N-Acetyl-D-glucosamine 6-phosphate <=> N-Acetylmuramic acid 6-phosphate + H2O (R08555, EC 4.2.1.126). Catalysed by N-acetylmuramic acid 6-phosphate etherase: murQ (DWB92_02690).
  CDP-diacylglycerol <=> Phosphatidylglycerophosphate. CDP-diacylglycerol + sn-Glycerol 3-phosphate <=> CMP + Phosphatidylglycerophosphate (R01801, EC 2.7.8.5). Catalysed by CDP-diacylglycerol---glycerol-3-phosphate 3-phosphatidyltransferase: pgsA (DWB92_07440).
  Phosphatidylglycerophosphate <=> Phosphatidylglycerol. Phosphatidylglycerophosphate + H2O <=> Phosphatidylglycerol + Orthophosphate (R02029, EC 3.1.3.27). Catalysed by phosphatidylglycerophosphatase: DWB92_06070.
  Cardiolipin <=> Phosphatidylglycerol. 2 Phosphatidylglycerol <=> Cardiolipin + Glycerol (R07390, EC 2.7.8.-). Catalysed by cardiolipin synthase A/B: cls (DWB92_03660).
  D-Glucose 6-phosphate <=> D-Glucose. ATP + D-Glucose <=> ADP + D-Glucose 6-phosphate (R00299, EC 2.7.1.2). Catalysed by glucokinase: DWB92_06355.
  D-Glucose 6-phosphate <=> D-Fructose 6-phosphate (R00771, EC 5.3.1.9). Catalysed by glucose-6-phosphate isomerase: DWB92_09220.
  D-Ornithine <=> 5-Amino-2-oxopentanoic acid. D-Ornithine + 2-Oxo acid <=> 5-Amino-2-oxopentanoic acid + D-Amino acid (R02459, EC 2.6.1.21). Catalysed by D-alanine transaminase: dat.
  Glutathione <=> Cys-Gly. Glutathione + H2O <=> Cys-Gly + L-Glutamate (R00494, EC 3.4.19.13). Catalysed by gamma-glutamyltranspeptidase / glutathione hydrolase: DWB92_01305.
  Cys-Gly <=> Glycine + L-Cysteine. Cys-Gly + H2O <=> L-Cysteine + Glycine (R00899, EC 3.4.11.1). Catalysed by leucyl aminopeptidase: DWB92_09330.
  Glutathione <=> (5-L-Glutamyl)-L-amino acid. Glutathione + L-Amino acid <=> Cys-Gly + (5-L-Glutamyl)-L-amino acid (R01262, EC 2.3.2.2). Catalysed by gamma-glutamyltranspeptidase / glutathione hydrolase: DWB92_01305.
  R-S-Glutathione <=> R-S-Cysteinylglycine. R-S-Glutathione + H2O <=> R-S-Cysteinylglycine + L-Glutamate (R03916, EC 2.3.2.2). Catalysed by gamma-glutamyltranspeptidase / glutathione hydrolase: DWB92_01305.
  R-S-Cysteinylglycine <=> S-Substituted L-cysteine. R-S-Cysteinylglycine + H2O <=> S-Substituted L-cysteine + Glycine (R04951, EC 3.4.11.1). Catalysed by leucyl aminopeptidase: DWB92_09330.
  Glutathione disulfide <=> Glutathione. 2 Glutathione + NADP+ <=> Glutathione disulfide + NADPH + H+ (R00115, EC 1.8.1.7). Catalysed by glutathione reductase (NADPH): DWB92_11760.
  Glutathione disulfide <=> Glutathione. Hydrogen peroxide + 2 Glutathione <=> Glutathione disulfide + 2 H2O (R00274, EC 1.11.1.9). Catalysed by glutathione peroxidase: DWB92_07320.
  L-Asparagine <=> L-Aspartate. L-Asparagine + H2O <=> L-Aspartate + Ammonia (R00485, EC 3.5.1.1). Catalysed by L-asparaginase: DWB92_06650.
  Formamide <=> Ammonia. Formamide + H2O <=> Formate + Ammonia (R00524, EC 3.5.1.49). Catalysed by formamidase: DWB92_09265.
  ITP <=> IDP. ATP + IDP <=> ADP + ITP (R00722, EC 2.7.4.6). Catalysed by nucleoside-diphosphate kinase: DWB92_06695.
  D-Ribose <=> D-Ribose 5-phosphate. ATP + D-Ribose <=> ADP + D-Ribose 5-phosphate (R01051, EC 2.7.1.15). Catalysed by ribokinase: rbsK (DWB92_01035).
  ADP-ribose <=> D-Ribose 5-phosphate. ADP-ribose + H2O <=> AMP + D-Ribose 5-phosphate (R01054, EC 3.6.1.13, 3.6.1.-). Catalysed by ADP-ribose diphosphatase: DWB92_06575.
  Butanoylphosphate <=> Butanoyl-CoA. Butanoyl-CoA + Orthophosphate <=> CoA + Butanoylphosphate (R01174, EC 2.3.1.19). Catalysed by phosphate butyryltransferase: DWB92_06500.
  O-Acetyl-L-homoserine <=> L-Homocysteine. O-Acetyl-L-homoserine + Hydrogen sulfide <=> L-Homocysteine + Acetate (R01287, EC 2.5.1.49). Catalysed by O-acetylhomoserine (thiol)-lyase: DWB92_01110.
  2-Oxosuccinamate <=> Oxaloacetate. 2-Oxosuccinamate + H2O <=> Oxaloacetate + Ammonia (R00348, EC 3.5.1.3). Catalysed by omega-amidase: DWB92_03910.
  Acyl-[acyl-carrier protein] <=> trans-2,3-Dehydroacyl-[acyl-carrier protein]. Acyl-[acyl-carrier protein] + NADP+ <=> trans-2,3-Dehydroacyl-[acyl-carrier protein] + NADPH + H+ (R01404, EC 1.3.1.10). Catalysed by enoyl-[acyl-carrier protein] reductase I: fabI.
  Deoxycytidine <=> dCMP. ATP + Deoxycytidine <=> ADP + dCMP (R01666, EC 2.7.1.74). Catalysed by deoxyadenosine/deoxycytidine kinase: DWB92_10985.
  Butanoylphosphate <=> Butanoic acid. ATP + Butanoic acid <=> ADP + Butanoylphosphate (R01688, EC 2.7.2.7). Catalysed by butyrate kinase: buk (DWB92_06505).
  (R)-S-Lactoylglutathione <=> (R)-Lactate. (R)-S-Lactoylglutathione + H2O <=> Glutathione + (R)-Lactate (R01736, EC 3.1.2.6). Catalysed by hydroxyacylglutathione hydrolase: DWB92_01025, DWB92_06365.
  O-Acetyl-L-homoserine <=> L-Homoserine. Acetyl-CoA + L-Homoserine <=> CoA + O-Acetyl-L-homoserine (R01776, EC 2.3.1.31). Catalysed by homoserine O-acetyltransferase/O-succinyltransferase: DWB92_00065.
  O-Acetyl-L-homoserine <=> L-Homocysteine. O-Acetyl-L-homoserine + Thiosulfate + Thioredoxin + H+ <=> L-Homocysteine + Sulfite + Thioredoxin disulfide + Acetate (R02026). Catalysed by cystathionine gamma-synthase: DWB92_11955; O-acetylhomoserine (thiol)-lyase: DWB92_01110.
  Imidazole-4-acetaldehyde <=> Imidazole-4-acetate. Imidazole-4-acetaldehyde + NAD+ + H2O <=> Imidazole-4-acetate + NADH + H+ (R04065, EC 1.2.1.3). Catalysed by aldehyde dehydrogenase (NAD+): DWB92_03485.
  D-Mannitol 1-phosphate <=> D-Fructose 6-phosphate. D-Mannitol 1-phosphate + NAD+ <=> D-Fructose 6-phosphate + NADH + H+ (R00758, EC 1.1.1.17). Catalysed by mannitol-1-phosphate 5-dehydrogenase: DWB92_03340.
  Nicotinamide-beta-riboside <=> Nicotinamide. Nicotinamide-beta-riboside + Orthophosphate <=> Nicotinamide + alpha-D-Ribose 1-phosphate (R02294, EC 2.4.2.1). Catalysed by purine-nucleoside phosphorylase: deoD.
  Nicotinamide D-ribonucleotide <=> NAD+. ATP + Nicotinamide D-ribonucleotide <=> Diphosphate + NAD+ (R00137, EC 2.7.7.18). Catalysed by nicotinate-nucleotide adenylyltransferase: nadD.
  Deoxycytidine <=> Deoxyuridine. Deoxycytidine + H2O <=> Deoxyuridine + Ammonia (R02485, EC 3.5.4.5). Catalysed by cytidine deaminase: cdd.
  Deoxyuridine <=> dUMP. ATP + Deoxyuridine <=> ADP + dUMP (R02099, EC 2.7.1.21). Catalysed by thymidine kinase: DWB92_03500.
  Deoxyuridine <=> Uracil. Deoxyuridine + Orthophosphate <=> Uracil + 2-Deoxy-D-ribose 1-phosphate (R02484, EC 2.4.2.2, 2.4.2.1). Catalysed by pyrimidine-nucleoside phosphorylase: DWB92_03405; purine-nucleoside phosphorylase: deoD.
  (R)-S-Lactoylglutathione <=> Methylglyoxal. (R)-S-Lactoylglutathione <=> Glutathione + Methylglyoxal (R02530, EC 4.4.1.5). Catalysed by lactoylglutathione lyase: DWB92_02105.
  Mannitol <=> D-Mannitol 1-phosphate. Protein N(pi)-phospho-L-histidine + Mannitol <=> Protein histidine + D-Mannitol 1-phosphate (R02704, EC 2.7.1.197). Catalysed by mannitol PTS system EIIA component: DWB92_03345.
  beta-D-Fructose 6-phosphate <=> alpha-D-Glucose 6-phosphate. alpha-D-Glucose 6-phosphate <=> beta-D-Fructose 6-phosphate (R02740, EC 5.3.1.9). Catalysed by glucose-6-phosphate isomerase: DWB92_09220.
  2-Deoxy-D-ribose 1-phosphate <=> 2-Deoxy-D-ribose 5-phosphate (R02749, EC 5.4.2.7). Catalysed by phosphopentomutase: deoB.
  2-Deoxy-D-ribose 5-phosphate <=> D-Glyceraldehyde 3-phosphate. 2-Deoxy-D-ribose 5-phosphate <=> D-Glyceraldehyde 3-phosphate + Acetaldehyde (R01066, EC 4.1.2.4). Catalysed by deoxyribose-phosphate aldolase: deoC (DWB92_00675), deoC (DWB92_01485).
  2-Deoxy-D-ribose 5-phosphate <=> Deoxyribose. 2-Deoxy-D-ribose 5-phosphate + ADP <=> Deoxyribose + ATP (R02750, EC 2.7.1.15). Catalysed by ribokinase: rbsK.
  3-Oxoacyl-[acyl-carrier protein] <=> (3R)-3-Hydroxyacyl-[acyl-carrier protein]. (3R)-3-Hydroxyacyl-[acyl-carrier protein] + NADP+ <=> 3-Oxoacyl-[acyl-carrier protein] + NADPH + H+ (R02767, EC 1.1.1.100). Catalysed by 3-oxoacyl-[acyl-carrier protein] reductase: DWB92_07455, fabG.
  (3R)-3-Hydroxyacyl-[acyl-carrier protein] <=> trans-2,3-Dehydroacyl-[acyl-carrier protein]. (3R)-3-Hydroxyacyl-[acyl-carrier protein] <=> trans-2,3-Dehydroacyl-[acyl-carrier protein] + H2O (R10208, EC 4.2.1.59). Catalysed by 3-hydroxyacyl-[acyl-carrier-protein] dehydratase: fabZ.
  UDP-N-acetylmuramoyl-L-alanine <=> UDP-N-acetylmuramoyl-L-alanyl-D-glutamate. ATP + UDP-N-acetylmuramoyl-L-alanine + D-Glutamate <=> ADP + Orthophosphate + UDP-N-acetylmuramoyl-L-alanyl-D-glutamate (R02783, EC 6.3.2.9). Catalysed by UDP-N-acetylmuramoylalanine--D-glutamate ligase: DWB92_07980.
  UDP-N-acetylmuramoyl-L-alanyl-D-glutamate <=> UDP-N-acetylmuramoyl-L-alanyl-gamma-D-glutamyl-L-lysine. ATP + UDP-N-acetylmuramoyl-L-alanyl-D-glutamate + L-Lysine <=> ADP + Orthophosphate + UDP-N-acetylmuramoyl-L-alanyl-gamma-D-glutamyl-L-lysine (R02786, EC 6.3.2.7). Catalysed by UDP-N-acetylmuramoyl-L-alanyl-D-glutamate-L-lysine ligase: murE (DWB92_09015).
  UDP-N-acetylmuramoyl-L-alanyl-gamma-D-glutamyl-L-lysine <=> UDPMurNAc(oyl-L-Ala-D-gamma-Glu-L-Lys-D-Ala-D-Ala). ATP + UDP-N-acetylmuramoyl-L-alanyl-gamma-D-glutamyl-L-lysine + D-Alanyl-D-alanine <=> ADP + Orthophosphate + UDPMurNAc(oyl-L-Ala-D-gamma-Glu-L-Lys-D-Ala-D-Ala) (R04573, EC 6.3.2.10). Catalysed by UDP-N-acetylmuramoyl-tripeptide--D-alanyl-D-alanine ligase: murF.
  MurAc(oyl-L-Ala-D-gamma-Glu-L-Lys-D-Ala-D-Ala)-diphospho-undecaprenol <=> Undecaprenyl-diphospho-N-acetylmuramoyl-(N-acetylglucosamine)-L-alanyl-gamma-D-glutamyl-L-lysyl-D-alanyl-D-alanine. MurAc(oyl-L-Ala-D-gamma-Glu-L-Lys-D-Ala-D-Ala)-diphospho-undecaprenol + UDP-N-acetyl-alpha-D-glucosamine <=> Undecaprenyl-diphospho-N-acetylmuramoyl-(N-acetylglucosamine)-L-alanyl-gamma-D-glutamyl-L-lysyl-D-alanyl-D-alanine + UDP (R05662, EC 2.4.1.227). Catalysed by UDP-N-acetylglucosamine--N-acetylmuramyl-(pentapeptide) pyrophosphoryl-undecaprenol N-acetylglucosamine transferase: DWB92_06900.
  Undecaprenyl-diphospho-N-acetylmuramoyl-(N-acetylglucosamine)-L-alanyl-gamma-D-glutamyl-L-lysyl-D-alanyl-D-alanine <=> Undecaprenyl-diphospho-N-acetylmuramoyl-(N-acetylglucosamine)-L-alanyl-D-isoglutaminyl-L-lysyl-D-alanyl-D-alanine. ATP + Undecaprenyl-diphospho-N-acetylmuramoyl-(N-acetylglucosamine)-L-alanyl-gamma-D-glutamyl-L-lysyl-D-alanyl-D-alanine + Ammonia <=> ADP + Orthophosphate + Undecaprenyl-diphospho-N-acetylmuramoyl-(N-acetylglucosamine)-L-alanyl-D-isoglutaminyl-L-lysyl-D-alanyl-D-alanine (R05030, EC 6.3.5.13). Catalysed by lipid II isoglutaminyl synthase (glutamine-hydrolysing): DWB92_04290; lipid II isoglutaminyl synthase (glutamine-hydrolysing): DWB92_04285.
  Undecaprenyl-diphospho-N-acetylmuramoyl-(N-acetylglucosamine)-L-alanyl-D-isoglutaminyl-L-lysyl-D-alanyl-D-alanine <=> Undecaprenyl-diphospho-N-acetylmuramoyl-(N-acetylglucosamine)-L-alanyl-D-isoglutaminyl-L-lysyl-(glycyl)-D-alanyl-D-alanine. Glycyl-tRNA(Gly) + Undecaprenyl-diphospho-N-acetylmuramoyl-(N-acetylglucosamine)-L-alanyl-D-isoglutaminyl-L-lysyl-D-alanyl-D-alanine <=> tRNA(Gly) + Undecaprenyl-diphospho-N-acetylmuramoyl-(N-acetylglucosamine)-L-alanyl-D-isoglutaminyl-L-lysyl-(glycyl)-D-alanyl-D-alanine (R08776, EC 2.3.2.16). Catalysed by peptidoglycan pentaglycine glycine transferase (the first glycine): DWB92_02920.
  Undecaprenyl-diphospho-N-acetylmuramoyl-(N-acetylglucosamine)-L-alanyl-D-isoglutaminyl-L-lysyl-(glycyl)-D-alanyl-D-alanine <=> Undecaprenyl-diphospho-N-acetylmuramoyl-(N-acetylglucosamine)-L-alanyl-D-isoglutaminyl-L-lysyl-(glycyl)3-D-alanyl-D-alanine. 2 Glycyl-tRNA(Gly) + Undecaprenyl-diphospho-N-acetylmuramoyl-(N-acetylglucosamine)-L-alanyl-D-isoglutaminyl-L-lysyl-(glycyl)-D-alanyl-D-alanine <=> 2 tRNA(Gly) + Undecaprenyl-diphospho-N-acetylmuramoyl-(N-acetylglucosamine)-L-alanyl-D-isoglutaminyl-L-lysyl-(glycyl)3-D-alanyl-D-alanine (R08777, EC 2.3.2.17). Catalysed by peptidoglycan pentaglycine glycine transferase (the second and third glycine): DWB92_07045.
  Undecaprenyl-diphospho-N-acetylmuramoyl-(N-acetylglucosamine)-L-alanyl-D-isoglutaminyl-L-lysyl-(glycyl)3-D-alanyl-D-alanine <=> Undecaprenyl-diphospho-N-acetylmuramoyl-(N-acetylglucosamine)-L-alanyl-D-isoglutaminyl-L-lysyl-(glycyl)5-D-alanyl-D-alanine. 2 Glycyl-tRNA(Gly) + Undecaprenyl-diphospho-N-acetylmuramoyl-(N-acetylglucosamine)-L-alanyl-D-isoglutaminyl-L-lysyl-(glycyl)3-D-alanyl-D-alanine <=> 2 tRNA(Gly) + Undecaprenyl-diphospho-N-acetylmuramoyl-(N-acetylglucosamine)-L-alanyl-D-isoglutaminyl-L-lysyl-(glycyl)5-D-alanyl-D-alanine (R08778, EC 2.3.2.18). Catalysed by peptidoglycan pentaglycine glycine transferase (the fourth and fifth glycine): DWB92_07040.
  Pantetheine <=> Pantetheine 4'-phosphate. ATP + Pantetheine <=> ADP + Pantetheine 4'-phosphate (R02971, EC 2.7.1.33). Catalysed by type II pantothenate kinase: DWB92_03435.
  3-Mercaptolactate <=> Mercaptopyruvate. 3-Mercaptolactate + NAD+ <=> Mercaptopyruvate + NADH + H+ (R03104, EC 1.1.1.27). Catalysed by L-lactate dehydrogenase: DWB92_00550, DWB92_05350.
  UDP-N-acetylmuramoyl-L-alanine <=> UDP-N-acetylmuramate. ATP + UDP-N-acetylmuramate + L-Alanine <=> ADP + Orthophosphate + UDP-N-acetylmuramoyl-L-alanine (R03193, EC 6.3.2.8). Catalysed by UDP-N-acetylmuramate--alanine ligase: DWB92_05460.
  O-Acetyl-L-homoserine <=> L-Cystathionine. O-Acetyl-L-homoserine + L-Cysteine <=> L-Cystathionine + Acetate (R03217, EC 2.5.1.48). Catalysed by cystathionine gamma-synthase: DWB92_11955.
  4-Trimethylammoniobutanal <=> 4-Trimethylammoniobutanoate. 4-Trimethylammoniobutanal + NAD+ + H2O <=> 4-Trimethylammoniobutanoate + NADH + H+ (R03283, EC 1.2.1.3). Catalysed by aldehyde dehydrogenase (NAD+): DWB92_03485.
  2',3'-Cyclic AMP <=> 3'-AMP. 2',3'-Cyclic AMP + H2O <=> 3'-AMP (R03537, EC 3.1.4.16). Catalysed by 2',3'-cyclic-nucleotide 2'-phosphodiesterase / 3'-nucleotidase: DWB92_08985; 2',3'-cyclic-nucleotide 2'-phosphodiesterase: DWB92_07405.
  3'-AMP <=> Adenosine. 3'-AMP + H2O <=> Adenosine + Orthophosphate (R01562, EC 3.1.3.6). Catalysed by 2',3'-cyclic-nucleotide 2'-phosphodiesterase / 3'-nucleotidase: DWB92_08985.
  2',3'-Cyclic UMP <=> 3'-UMP. 2',3'-Cyclic UMP + H2O <=> 3'-UMP (R03538, EC 3.1.4.16). Catalysed by 2',3'-cyclic-nucleotide 2'-phosphodiesterase / 3'-nucleotidase: DWB92_08985; 2',3'-cyclic-nucleotide 2'-phosphodiesterase: DWB92_07405.
  3'-UMP <=> Uridine. 3'-UMP + H2O <=> Uridine + Orthophosphate (R01877, EC 3.1.3.6). Catalysed by 2',3'-cyclic-nucleotide 2'-phosphodiesterase / 3'-nucleotidase: DWB92_08985.
  L-Selenocysteine <=> L-Alanine + Hydrogen selenide. L-Selenocysteine + Reduced acceptor <=> Hydrogen selenide + L-Alanine + Acceptor (R03599, EC 4.4.1.16). Catalysed by cysteine desulfurase / selenocysteine lyase: DWB92_09800.
  Glutaminyl-tRNA <=> L-Glutamyl-tRNA(Gln). Glutaminyl-tRNA + L-Glutamate + Orthophosphate + ADP <=> L-Glutamyl-tRNA(Gln) + L-Glutamine + ATP + H2O (R03905, EC 6.3.5.7). Catalysed by aspartyl-tRNA(Asn)/glutamyl-tRNA(Gln) amidotransferase subunit A: DWB92_04240; aspartyl-tRNA(Asn)/glutamyl-tRNA(Gln) amidotransferase subunit C: DWB92_04235.
  L-Glutamyl-tRNA(Gln) <=> L-Glutamate. ATP + L-Glutamate + tRNA(Gln) <=> AMP + Diphosphate + L-Glutamyl-tRNA(Gln) (R03651, EC 6.1.1.24). Catalysed by nondiscriminating glutamyl-tRNA synthetase: DWB92_11145.
  2',3'-Cyclic CMP <=> 3'-CMP. 2',3'-Cyclic CMP + H2O <=> 3'-CMP (R03929, EC 3.1.4.16). Catalysed by 2',3'-cyclic-nucleotide 2'-phosphodiesterase / 3'-nucleotidase: DWB92_08985; 2',3'-cyclic-nucleotide 2'-phosphodiesterase: DWB92_07405.
  3'-CMP <=> Cytidine. 3'-CMP + H2O <=> Cytidine + Orthophosphate (R02370, EC 3.1.3.6). Catalysed by 2',3'-cyclic-nucleotide 2'-phosphodiesterase / 3'-nucleotidase: DWB92_08985.
  O-1-Alk-1-enyl-2-acyl-sn-glycero-3-phosphoethanolamine <=> 1-Alkenyl-2-acylglycerol. O-1-Alk-1-enyl-2-acyl-sn-glycero-3-phosphoethanolamine + H2O <=> 1-Alkenyl-2-acylglycerol + Ethanolamine phosphate (R07381, EC 3.1.4.3). Catalysed by phospholipase C: sph.
  5-Hydroxyindoleacetaldehyde <=> 5-Hydroxyindoleacetate. 5-Hydroxyindoleacetaldehyde + NAD+ + H2O <=> 5-Hydroxyindoleacetate + H+ + NADH (R04903, EC 1.2.1.3). Catalysed by aldehyde dehydrogenase (NAD+): DWB92_03485.
  L-Selenocysteine <=> L-Selenocystathionine. O-Phosphorylhomoserine + L-Selenocysteine <=> L-Selenocystathionine + Orthophosphate (R04944, EC 2.5.1.48). Catalysed by cystathionine gamma-synthase: DWB92_11955.
  L-Selenocystathionine <=> Selenohomocysteine. L-Selenocystathionine + H2O <=> Selenohomocysteine + Ammonia + Pyruvate (R04941, EC 4.4.1.13). Catalysed by cysteine-S-conjugate beta-lyase: DWB92_11960.
  Selenohomocysteine <=> L-Selenomethionine. Selenohomocysteine + 5-Methyltetrahydropteroyltri-L-glutamate <=> L-Selenomethionine + Tetrahydropteroyltri-L-glutamate (R09365, EC 2.1.1.13, 2.1.1.14). Catalysed by 5-methyltetrahydropteroyltriglutamate--homocysteine methyltransferase: metE; methionine synthase / methylenetetrahydrofolate reductase (NADH): DWB92_11965.
  L-Selenocysteine <=> L-Selenocystathionine. O-Succinyl-L-homoserine + L-Selenocysteine <=> L-Selenocystathionine + Succinate (R04946, EC 2.5.1.48). Catalysed by cystathionine gamma-synthase: DWB92_11955.
  2',3'-Cyclic GMP <=> Guanosine 3'-phosphate. 2',3'-Cyclic GMP + H2O <=> Guanosine 3'-phosphate (R05135, EC 3.1.4.16). Catalysed by 2',3'-cyclic-nucleotide 2'-phosphodiesterase / 3'-nucleotidase: DWB92_08985; 2',3'-cyclic-nucleotide 2'-phosphodiesterase: DWB92_07405.
  Guanosine 3'-phosphate <=> Guanosine. Guanosine 3'-phosphate + H2O <=> Guanosine + Orthophosphate (R02148, EC 3.1.3.6). Catalysed by 2',3'-cyclic-nucleotide 2'-phosphodiesterase / 3'-nucleotidase: DWB92_08985.
  trans-3-Chloroacrylic acid <=> trans-3-Chloroallyl aldehyde. trans-3-Chloroallyl aldehyde + H2O <=> trans-3-Chloroacrylic acid + 2 H+ (R05237, EC 1.2.1.3). Catalysed by aldehyde dehydrogenase (NAD+): DWB92_03485.
  cis-3-Chloroacrylic acid <=> cis-3-Chloroallyl aldehyde. cis-3-Chloroallyl aldehyde + H2O <=> cis-3-Chloroacrylic acid + 2 H+ (R05238, EC 1.2.1.3). Catalysed by aldehyde dehydrogenase (NAD+): DWB92_03485.
  Chloroacetic acid <=> Chloroacetaldehyde. Chloroacetaldehyde + NAD+ + H2O <=> Chloroacetic acid + NADH + H+ (R05286, EC 1.2.1.3). Catalysed by aldehyde dehydrogenase (NAD+): DWB92_03485.
  4-Chlorocatechol <=> 5-Chloro-2-hydroxymuconic semialdehyde. 4-Chlorocatechol + Oxygen <=> 5-Chloro-2-hydroxymuconic semialdehyde (R05406, EC 1.13.11.2). Catalysed by catechol 2,3-dioxygenase: DWB92_10015.
  (R)-Lipoate <=> Lipoyl-AMP. ATP + (R)-Lipoate <=> Diphosphate + Lipoyl-AMP (R07770, EC 6.3.1.20). Catalysed by lipoate---protein ligase: DWB92_08970.
  (R)-Lipoate <=> Enzyme N6-(lipoyl)lysine. ATP + (R)-Lipoate + [Lipoyl-carrier protein]-L-lysine <=> Protein N6-(lipoyl)lysine + AMP + Diphosphate (R11143, EC 6.3.1.20). Catalysed by lipoate---protein ligase: DWB92_08970.
  Acyl-[acyl-carrier protein] <=> Acyl phosphate. Acyl-[acyl-carrier protein] + Orthophosphate <=> Acyl phosphate + Acyl-carrier protein (R12240, EC 2.3.1.274). Catalysed by phosphate acyltransferase: DWB92_07740.
  (R)-Lipoate <=> Lipoylprotein. ATP + (R)-Lipoate + Glycine cleavage system H <=> Lipoylprotein + AMP + Diphosphate (R12433, EC 6.3.1.20). Catalysed by lipoate---protein ligase: DWB92_08970.
  Dihydrolipoate <=> Dihydrolipoyl-AMP. ATP + Dihydrolipoate <=> Dihydrolipoyl-AMP + Diphosphate (R12434). Catalysed by lipoate---protein ligase: DWB92_08970.
  Acyl-[acyl-carrier protein] + Malonyl-[acyl-carrier protein] <=> 3-Oxoacyl-[acyl-carrier protein] + CO2 + Acyl-carrier protein (R02768, EC 2.3.1.179). Catalysed by 3-oxoacyl-[acyl-carrier-protein] synthase II: fabF.

[Other genes on the map]
  DWB92_03550: F0F1 ATP synthase subunit A [K02108]
  DWB92_03560: F0F1 ATP synthase subunit B [K02109]
  DWB92_03555: F0F1 ATP synthase subunit C [K02110]
  atpD (DWB92_03580): F0F1 ATP synthase subunit beta [K02112; EC 7.1.2.2, 7.2.2.1]
  DWB92_03565: F0F1 ATP synthase subunit delta [K02113]
  DWB92_03585: F0F1 ATP synthase subunit epsilon [K02114]
  DWB92_03575: F0F1 ATP synthase subunit gamma [K02115]
  nagB (DWB92_10945): glucosamine-6-phosphate deaminase [K02564; EC 3.5.99.6]
  DWB92_09335: NAD(P)/FAD-dependent oxidoreductase [K03885; EC 1.6.5.9]
  DWB92_04375: glycosyltransferase [K04478; EC 2.4.99.28]
  DWB92_06780: penicillin-binding protein [K05366; EC 2.4.99.28, 3.4.16.4]
  DWB92_10630: D-alanyl-D-alanine carboxypeptidase [K07258; EC 3.4.16.4]
  DWB92_05505: penicillin-binding protein [K12551; EC 2.4.99.28]
  DWB92_06305: penicillin-binding protein 2 [K12553; EC 3.4.-.-]
  DWB92_09195: FAA hydrolase family protein [K29029; EC 5.3.2.2]

[Modules complete in this genome]
  Shikimate pathway, phosphoenolpyruvate + erythrose-4P => chorismate (M00022)
  Tryptophan biosynthesis, chorismate => tryptophan (M00023)
  C10-C20 isoprenoid biosynthesis, bacteria (M00364)
  Adenine ribonucleotide biosynthesis, IMP => ADP,ATP (M00049)
  Guanine ribonucleotide biosynthesis, IMP => GDP,GTP (M00050)
  beta-Oxidation, acyl-CoA synthesis (M00086)
  Formaldehyde assimilation, ribulose monophosphate pathway (M00345)
  Histidine degradation, histidine => N-formiminoglutamate => glutamate (M00045)
  Gluconeogenesis, oxaloacetate => fructose-6P (M00003)
  PRPP biosynthesis, ribose-5P => PRPP (M00005)
  Pentose phosphate pathway, non-oxidative phase, fructose-6P => ribose-5P (M00007)
  Methionine biosynthesis, aspartate => homoserine => methionine (M00017)
  Coenzyme A biosynthesis, pantothenate => CoA (M00120)
  Biotin biosynthesis, pimeloyl-ACP/CoA => biotin (M00123)
  C5 isoprenoid biosynthesis, non-mevalonate pathway (M00096)
  UDP-Glc biosynthesis, Glc => UDP-Glc (M00549)
  Betaine biosynthesis, choline => betaine (M00555)
  Glycine cleavage system (M00621)
  Cytochrome aa3-600 menaquinol oxidase (M00416)
  Biotin biosynthesis, BioW pathway, pimelate => pimeloyl-CoA => biotin (M00577)
  Phosphate acetyltransferase-acetate kinase pathway, acetyl-CoA => acetate (M00579)
  Pentose phosphate pathway, archaea, fructose-6P => ribose-5P (M00580)
  Fatty acid biosynthesis, elongation (M00083)
  Pyruvate oxidation, pyruvate => acetyl-CoA (M00307)
  Arginine biosynthesis, ornithine => arginine (M00844)
  Siroheme biosynthesis, glutamyl-tRNA => siroheme (M00846)
  Staphyloferrin A biosynthesis, L-ornithine => staphyloferrin A (M00876)
  Lipoic acid biosynthesis, animals and bacteria, octanoyl-ACP => dihydrolipoyl-H => dihydrolipoyl-E2 (M00883)
  Molybdenum cofactor biosynthesis, GTP => molybdenum cofactor (M00880)
  Staphylopine biosynthesis, L-histidine => staphylopine (M00949)
  Proline degradation, proline => glutamate (M00970)
  Proline metabolism (M00972)
  UDP-GlcNAc biosynthesis, prokaryotes, Fru-6P => UDP-GlcNAc (M00909)
  Pyridoxal phosphate biosynthesis, R5P + glyceraldehyde-3P + glutamine => pyridoxal-P (M00916)
  Thiamine salvage pathway, HMP/HET => TMP (M00899)
  UDP-MurNAc biosynthesis, Fru-6P => UDP-MurNAc (M00995)
  UDP-ManNAcA biosynthesis, UDP-GlcNAc => UDP-ManNAcA (M01014)

[Related pathways]
  Glycolysis / Gluconeogenesis; Citrate cycle (TCA cycle); Pentose phosphate pathway; Pentose and glucuronate interconversions; Fructose and mannose metabolism; Galactose metabolism; Ascorbate and aldarate metabolism; Fatty acid biosynthesis; Fatty acid degradation; Ubiquinone and other terpenoid-quinone biosynthesis; Oxidative phosphorylation; Arginine biosynthesis; Purine metabolism; Pyrimidine metabolism; Alanine, aspartate and glutamate metabolism; Glycine, serine and threonine metabolism; Monobactam biosynthesis; Cysteine and methionine metabolism; Valine, leucine and isoleucine degradation; Valine, leucine and isoleucine biosynthesis; Lysine biosynthesis; Lysine degradation; Arginine and proline metabolism; Histidine metabolism; Tyrosine metabolism; Phenylalanine metabolism; Benzoate degradation; Tryptophan metabolism; Phenylalanine, tyrosine and tryptophan biosynthesis; Novobiocin biosynthesis; beta-Alanine metabolism; Taurine and hypotaurine metabolism; Selenocompound metabolism; Cyanoamino acid metabolism; D-Amino acid metabolism; Glutathione metabolism; Starch and sucrose metabolism; Amino sugar and nucleotide sugar metabolism; Streptomycin biosynthesis; O-Antigen nucleotide sugar biosynthesis; Exopolysaccharide biosynthesis; Peptidoglycan biosynthesis; Teichoic acid biosynthesis; Glycerolipid metabolism; Inositol phosphate metabolism; Glycerophospholipid metabolism; Pyruvate metabolism; Xylene degradation; Chloroalkane and chloroalkene degradation; Glyoxylate and dicarboxylate metabolism; Propanoate metabolism; Styrene degradation; Butanoate metabolism; C5-Branched dibasic acid metabolism; One carbon pool by folate; Methane metabolism; Carbon fixation by Calvin cycle; Other carbon fixation pathways; Thiamine metabolism; Riboflavin metabolism; Vitamin B6 metabolism; Nicotinate and nicotinamide metabolism; Pantothenate and CoA biosynthesis; Biotin metabolism; Lipoic acid metabolism; Folate biosynthesis; Porphyrin metabolism; Terpenoid backbone biosynthesis; Carotenoid biosynthesis; Nitrogen metabolism; Sulfur metabolism; Biosynthesis of various other secondary metabolites; Biosynthesis of various antibiotics; Biosynthesis of various plant secondary metabolites
